Pyruvate metabolism in an organism or community that the file does not name
Subsystem of bin12.fa_assembly.RAST.mdl (vicru93/Community-scale-metabolic-modelling-in-AD), a genome-scale metabolic model of an organism or community that the file does not name. It holds 5 reactions and 11 genes.
The model file names no subsystems; reactions are grouped by the subsystem or pathway that their identifiers have in BiGG, VMH, KEGG or MetaCyc, so a group may be only a fragment of its pathway.

reaction | equation | compartment | EC | gene rule | PMID
(S)-malate:NAD+ oxidoreductase (decarboxylating) | NAD + L-Malate => NADH + CO2 + Pyruvate | cytosol | 1.1.1.39, 1.1.1.38 | bin12.fa_assembly.RAST.CDS.2366 and bin12.fa_assembly.RAST.CDS.2366_mRNA | -
ATP:pyruvate,water phosphotransferase | H2O + ATP + Pyruvate => Phosphate + AMP + Phosphoenolpyruvate + 3 H+ | cytosol | 2.7.9.2 | bin12.fa_assembly.RAST.CDS.2555 and bin12.fa_assembly.RAST.CDS.2390_mRNA and bin12.fa_assembly.RAST.CDS.2390 and bin12.fa_assembly.RAST.CDS.1287_mRNA and bin12.fa_assembly.RAST.CDS.1287 and bin12.fa_assembly.RAST.CDS.2555_mRNA | -
phosphate:oxaloacetate carboxy-lyase (adding phosphate;phosphoenolpyruvate-forming) | H2O + CO2 + Phosphoenolpyruvate => Phosphate + Oxaloacetate + H+ | cytosol | 4.1.1.31 | - | -
Acetyl phosphate phosphohydrolase | H2O + Acetylphosphate => Phosphate + Acetate + H+ | cytosol | 3.6.1.7 | bin12.fa_assembly.RAST.CDS.1958 | -
Dihydrolipoamide:NAD+ oxidoreductase | NAD + Dihydrolipoamide <=> NADH + H+ + Lipoamide | cytosol | 1.8.1.4 | bin12.fa_assembly.RAST.CDS.1948_mRNA and bin12.fa_assembly.RAST.CDS.1948 | -